One subsystem of KBase model GCF_000012405.1, a genome-scale metabolic model of Thermobifida fusca YX: 6 reactions and 6 genes.
The model file names no subsystems; reactions are grouped by the subsystem or pathway that their identifiers have in BiGG, VMH, KEGG or MetaCyc, so a group may be only a fragment of its pathway.

1. D-erythrose 4-phosphate:NAD+ oxidoreductase, EC 1.2.1.72
   H2O + NAD + D-Erythrose4-phosphate -> NADH + 2 H+ + 4-Phosphoerythronate  (cytosol)
   Genes: gap

2. Pyridoxamine-5'-phosphate:oxygen oxidoreductase (deaminating), EC 1.4.3.5
   H2O + O2 + Pyridoxamine phosphate -> NH3 + Pyridoxal phosphate + H2O2  (cytosol)
   Genes: pdxH

3. O-Phospho-4-hydroxy-L-threonine phospho-lyase (adding water), EC 4.2.3.1
   H2O + 4-(Phosphonooxy)-threonine -> Phosphate + 4-Hydroxy-L-threonine  (cytosol)
   Genes: thrC and thrC

4. Pyridoxal 5-phosphate synthase
   L-Glutamine + Glyceraldehyde3-phosphate + D-Ribulose5-phosphate -> 3 H2O + Phosphate + Pyridoxal phosphate + L-Glutamate + H+  (cytosol)
   Genes: pdxT or pdxS

5. O-Phospho-4-hydroxy-L-threonine:2-oxoglutarate aminotransferase, EC 2.6.1.52
   2-Oxoglutarate + 4-(Phosphonooxy)-threonine <-> L-Glutamate + 2-Oxo-3-hydroxy-4-phosphobutanoate  (cytosol)
   Genes: serC

6. Pyridoxine 5-phosphate:oxygen oxidoreductase (deaminating), EC 1.4.3.5
   O2 + Pyridoxine phosphate -> Pyridoxal phosphate + H2O2  (cytosol)
   Genes: pdxH

Genes: gap, pdxH, thrC, pdxT, pdxS, serC

Subsystem: Vitamin B6 metabolism